218496.4 (emmamglass/reconstructor): Selenocompound metabolism
Organism: Tropheryma whipplei TW08/27
6 reactions and 9 genes.
The model file names no subsystems; reactions are grouped by the subsystem or pathway that their identifiers have in BiGG, VMH, KEGG or MetaCyc, so a group may be only a fragment of its pathway.
Gene identifiers with a prefix, such as xau:Xaut_1400, appear to be sequence matches in KEGG and can belong to other species.

reaction | equation | compartment | EC | gene rule | PMID
rxn23129_c: ATP:selenate adenylyltransferase | Selenate + ATP <=> PPi + Adenylylselenate | cytosol | 2.7.7.4 | xau:Xaut_1400 or mcg:GL4_0888 or nio:NITINOP_1277 or cad:Curi_c25190 or rpd:RPD_1153 | -
rxn34306_c: CHLREDRAFT_179884 aminotransferase-like protein [SP:A8JGE3_CHLRE] | Selenocysteine + AH2 <=> Selenide + L-Alanine + A | cytosol | 4.4.1.16 | rvi:RVIR1_05940 | -
rxn32752_c: Hydrogen selenide:NADP+ oxidoreductase | Selenite + 3 NADPH + 4 H+ <=> 3 H2O + 3 NADP + Selenide | cytosol | 1.8.1.-, 1.8.1.9 | acit:HPK19_01920 | -
rxn16213_c: methaneselenol:NADP+ oxidoreductase | Methylselenic acid + 2 NADPH + 3 H+ <=> Methaneselenol + 2 H2O + 2 NADP | cytosol | 1.8.1.9 | acit:HPK19_01920 | -
rxn16206_c: 5-methyltetrahydropteroyltri-L-glutamate:L-selenohomocysteine Se-methyltransferase | Selenohomocysteine + 5-Methyltetrahydropteroyltri-L-glutamate <=> Tetrahydropteroyltri-L-glutamate + Selenomethionine | cytosol | 2.1.1.13, 2.1.1.14 | tws:TW610 | -
rxn06781_c: Selenomethionine:tRNAMet ligase (AMP-forming) | ATP + 2 H+ + Selenomethionine + tRNA(Met) <=> Selenomethionyl-tRNA(Met) + PPi + AMP | cytosol | 6.1.1.10 | tws:TW775 | -

Genes: xau:Xaut_1400, mcg:GL4_0888, nio:NITINOP_1277, cad:Curi_c25190, rpd:RPD_1153, tws:TW775, rvi:RVIR1_05940, acit:HPK19_01920, tws:TW610